One subsystem of GCA_900447045.1 (dienerlab/2026_strain_course), a genome-scale metabolic model of an organism or community that the file does not name: 8 reactions and 4 genes.

1. chitobiose N-acetylglucosaminohydrolase, EC 3.2.1.52
   H2O + Chitobiose -> 2 N-Acetyl-D-glucosamine  (cytosol)
   Genes: UAWH01000005_1_280 or UAWH01000015_1_128 or UAWH01000015_1_267 or UAWH01000018_1_247

2. beta-D-Galactosyl-1,4-beta-D-glucosylceramide N-acetylhexosaminohydrolase, EC 3.2.1.52
   H2O + GA2 -> LacCer + N-Acetyl-D-chondrosamine  (cytosol)
   Genes: UAWH01000005_1_280 or UAWH01000015_1_128 or UAWH01000015_1_267 or UAWH01000018_1_247

3. Trihexosylceramide N-acetylhexosaminohydrolase, EC 3.2.1.52
   H2O + Globoside -> N-Acetyl-D-chondrosamine + Trihexosylceramide  (cytosol)
   Genes: UAWH01000005_1_280 or UAWH01000015_1_128 or UAWH01000015_1_267 or UAWH01000018_1_247

4. N-Acetyl-D-galactosaminyl-(N-acetylneuraminyl)-D-galactosyl-D- glucosylceramide N-acetylhexosaminohydrolase, EC 3.2.1.52
   H2O + GM2 -> N-Acetyl-D-chondrosamine + GM3  (cytosol)
   Genes: UAWH01000005_1_280 or UAWH01000015_1_128 or UAWH01000015_1_267 or UAWH01000018_1_247

5. chitobiose N-acetylglucosaminohydrolase, EC 3.2.1.52
   H2O + Chitobiose -> 2 N-Acetyl-beta-D-glucosamine  (cytosol)
   Genes: UAWH01000005_1_280 or UAWH01000015_1_128 or UAWH01000015_1_267 or UAWH01000018_1_247

6. beta-D-Galactosyl-1,4-beta-D-glucosylceramide N-acetylhexosaminohydrolase, EC 3.2.1.52
   H2O + GA2 -> LacCer + N-Acetyl-beta-D-galactosamine  (cytosol)
   Genes: UAWH01000005_1_280 or UAWH01000015_1_128 or UAWH01000015_1_267 or UAWH01000018_1_247

7. Trihexosylceramide N-acetylhexosaminohydrolase, EC 3.2.1.52
   H2O + Globoside -> Trihexosylceramide + N-Acetyl-beta-D-galactosamine  (cytosol)
   Genes: UAWH01000005_1_280 or UAWH01000015_1_128 or UAWH01000015_1_267 or UAWH01000018_1_247

8. N-Acetyl-D-galactosaminyl-(N-acetylneuraminyl)-D-galactosyl-D- glucosylceramide N-acetylhexosaminohydrolase, EC 3.2.1.52
   H2O + GM2 -> GM3 + N-Acetyl-beta-D-galactosamine  (cytosol)
   Genes: UAWH01000005_1_280 or UAWH01000015_1_128 or UAWH01000015_1_267 or UAWH01000018_1_247

Genes: UAWH01000005_1_280, UAWH01000015_1_128, UAWH01000015_1_267, UAWH01000018_1_247

Subsystem: chitin degradation II (Vibrio)